One subsystem of al2.chip20-batch13.240401_constrained (YahyaFarooqi/AntiGEM), a genome-scale metabolic model of Bacillus subtilis subsp. subtilis str. 168: 9 reactions and 13 genes.
The model file names no subsystems; reactions are grouped by the subsystem or pathway that their identifiers have in BiGG, VMH, KEGG or MetaCyc, so a group may be only a fragment of its pathway.

- 2400 CDPglycerol + Diglucosyl 1 2 diacylglycerol + 2400 UDPglucose => 2400 CMP + 4800 H+ + Lipoteichoic acid n24 linked glucose substituted + 2400 UDP in the cytosol. Lipoteichoic acid synthesis  n24   linked  glucose substituted, no gene assigned.
- 2400 CDPglycerol + Diglucosyl 1 2 diacylglycerol + 2400 UDP-N-acetyl-D-glucosamine => 2400 CMP + 4800 H+ + Lipoteichoic acid n24 linked N acetyl D glucosamine + 2400 UDP in the cytosol. Lipoteichoic acid synthesis  n24   linked  N acetylglucosamine substituted, no gene assigned.
- 2400 CDPglycerol + Diglucosyl 1 2 diacylglycerol => 2400 CMP + 2400 H+ + Lipoteichoic acid n24 linked unsubstituted in the cytosol. Lipoteichoic acid synthesis  n24   linked  unsubstituted, no gene assigned.
- 2400 D-Alanine + 2400 ATP + 2400 CDPglycerol + Diglucosyl 1 2 diacylglycerol + 2400 H2O => 2400 AMP + 2400 CMP + 4800 H+ + Lipoteichoic acid n24 linked D alanine substituted + 2400 Diphosphate in the cytosol. Lipoteichoic acid synthesis  n24   unliked  D alanine substituted, encoded by dltA [BSU38500] and dltB [BSU38510] and dltC [BSU38520] and dltD [BSU38530].
- Undecaprenyl-diphospho-N-acetylmuramoyl-(N-acetylglucosamine)-L-ala-D-glu-meso-2,6-diaminopimeloyl-D-ala-D-ala => H+ + Peptidoglycan subunit of Bacillus subtilis + Undecaprenyl diphosphate in the cytosol. Peptidoglycan subunit synthesis, no gene assigned.
- 45 CDPglycerol + UDP-N-acetyl-D-glucosamine + UDP-N-acetyl-D-mannosamine => 45 CMP + Glycerol teichoic acid n45 unlinked unsubstituted + 46 H+ + UDP + UMP in the cytosol. Glycerol teichoic acid  n45   unlinked  unsubstituted, encoded by tagA [BSU35750] and tagB [BSU35760] and tagF [BSU35720] and tagG [BSU35710] and tagH [BSU35700] and tagO [BSU35530].
- 30 H2O + 30 UDP N acetyl D galactosamine + 30 UDPglucose => 60 H+ + Minor teichoic acid acetylgalactosamine glucose phosphate n30 + 30 UDP + 30 UMP in the cytosol. Minor teichoic acid synthesis  n30, encoded by ggaA [BSU35690] and ggaB [BSU35680].
- 45 D-Alanine + 45 ATP + 45 CDPglycerol + 45 H2O + UDP-N-acetyl-D-glucosamine + UDP-N-acetyl-D-mannosamine => 45 AMP + 45 CMP + Glycerol teichoic acid n45 unlinked D ala substituted + 91 H+ + 45 Diphosphate + UDP + UMP in the cytosol. Glycerol teichoic acid  n45   unlinked  D ala substituted, encoded by dltA [BSU38500] and dltB [BSU38510] and dltC [BSU38520] and dltD [BSU38530] and tagA [BSU35750] and tagB [BSU35760] and tagF [BSU35720] and tagG [BSU35710] and tagH [BSU35700] and tagO [BSU35530].
- 45 CDPglycerol + H2O + UDP-N-acetyl-D-glucosamine + UDP-N-acetyl-D-mannosamine + 45 UDPglucose => 45 CMP + Glycerol teichoic acid n45 unlinked glucose substituted + 91 H+ + 46 UDP + UMP in the cytosol. Glycerol teichoic acid  n45   unlinked  glucose substituted, encoded by tagA [BSU35750] and tagB [BSU35760] and tagE [BSU35730] and tagF [BSU35720] and tagG [BSU35710] and tagH [BSU35700] and tagO [BSU35530].

Subsystem: Cell wall